Galactose metabolism in Firmicutes bacterium CAG:94 (metagenomic species pangenome msp_0467)
Subsystem of Gut microbiome atlas model msp_0467, a genome-scale metabolic model of Firmicutes bacterium CAG:94 (metagenomic species pangenome msp_0467). It holds 22 reactions.
The model file names no subsystems; reactions are grouped by the subsystem or pathway that their identifiers have in BiGG, VMH, KEGG or MetaCyc, so a group may be only a fragment of its pathway.

reaction | equation | compartment | EC | gene rule | PMID
rxn00214: UDPglucose 4-epimerase | UDP-glucose <-> UDP-galactose | cytosol | 5.1.3.2 | - | -
rxn00358: UDP-D-galactopyranose furanomutase | UDP-galactose <-> UDP-D-galacto-1,4-furanose | cytosol | 5.4.99.9 | - | -
rxn00701: UDPglucose:alpha-D-galactose-1-phosphate uridylyltransferase | UDP-glucose + D-Galactose 1-phosphate <-> UDP-galactose + Glucose-1-phosphate | cytosol | 2.7.7.12 | - | -
rxn00819: Galactosylglycerol galactohydrolase | H2O + Galactosylglycerol -> Glycerol + Galactose | cytosol | 3.2.1.22 | - | -
rxn00808: ATP:D-galactose 1-phosphotransferase | ATP + Galactose -> ADP + D-Galactose 1-phosphate | cytosol | 2.7.1.6 | - | -
rxn11551: D-Galactose:NAD+ 1-oxidoreductase | NADH + H+ + Galactose <-> NAD + Dulcose | cytosol | 1.1.1.21 | - | -
rxn11552: D-Galactose:NADP+ 1-oxidoreductase | NADPH + H+ + Galactose <-> NADP + Dulcose | cytosol | 1.1.1.21 | - | -
rxn00890: 1-alpha-D-Galactosyl-myo-inositol galactohydrolase | H2O + Galactinol -> Galactose + L-Inositol | cytosol | 3.2.1.22 | - | -
rxn00977: Epimelibiose galactohydrolase | H2O + Epimelibiose -> Galactose + D-Mannose | cytosol | 3.2.1.22 | - | -
rxn02093: Melibiitol galactohydrolase | H2O + Melibiitol -> Galactose + Sorbitol | cytosol | 3.2.1.22 | - | -
rxn02314: ATP:D-tagatose-6-phosphate 1-phosphotransferase | ATP + D-Tagatose 6-phosphate -> ADP + D-Tagatose 1,6-biphosphate | cytosol | 2.7.1.11, 2.7.1.144, 2.7.1.145, 2.7.1.56 | - | -
rxn00787: D-Tagatose 1,6-bisphosphate triosephosphate lyase | D-Tagatose 1,6-biphosphate <-> Glycerone-phosphate + Glyceraldehyde3-phosphate | cytosol | 4.1.2.40 | - | -
rxn02317: ITP:D-Tagatose 6-phosphate 1-phosphotransferase | ITP + D-Tagatose 6-phosphate <-> IDP + D-Tagatose 1,6-biphosphate | cytosol | 2.7.1.11 | - | -
rxn02315: CTP:D-Tagatose 6-phosphate 1-phosphotransferase | CTP + D-Tagatose 6-phosphate -> CDP + D-Tagatose 1,6-biphosphate | cytosol | 2.7.1.11 | - | -
rxn02316: UTP:D-Tagatose 6-phosphate 1-phosphotransferase | UTP + D-Tagatose 6-phosphate -> UDP + D-Tagatose 1,6-biphosphate | cytosol | 2.7.1.11 | - | -
rxn02596: a-galactosidase (stachyose) | H2O + Stachyose -> Galactose + Melitose | cytosol | 3.2.1.22 | - | -
rxn00818: Raffinose galactohydrolase | H2O + Melitose -> Sucrose + Galactose | cytosol | 3.2.1.22 | - | -
rxn00575: alpha-D-Glucoside glucohydrolase | H2O + Sucrose -> D-Glucose + D-Fructose | cytosol | 3.2.1.20, 3.2.1.26, 3.2.1.48 | - | -
rxn01737: Raffinose fructohydrolase | H2O + Melitose -> D-Fructose + Melibiose | cytosol | 3.2.1.26 | - | -
rxn00817: alpha-D-Glucoside glucohydrolase | H2O + Melibiose -> D-Glucose + Galactose | cytosol | 3.2.1.20, 3.2.1.22 | - | -
rxn02597: Stachyose fructohydrolase | H2O + Stachyose -> D-Fructose + Manninotriose | cytosol | 3.2.1.26 | - | -
rxn03838 | H2O + Manninotriose -> Galactose + Melibiose | cytosol | 3.2.1.22 | - | -